One subsystem of AGORA2 Escherichia coli FRIK1999, a genome-scale metabolic model of Escherichia coli FRIK1999, version 2.01: 6 reactions and 8 genes.

1. Carnityl-CoA dehydratse, EC 4.2.1.149
   L-Carnitinyl-CoA <-> crotonobetainyl-CoA + H2O  (cytosol)
   Genes: BF05_RS24635 or WP_001310172.1

2. 2,3-dihydroxybenzoate adenylate synthase, EC 2.7.7.58
   2,3-Dihydroxybenzoate + ATP + H+ -> (2,3-Dihydroxybenzoyl)adenylate + Diphosphate  (cytosol)
   Genes: BF05_RS21385

3. Protein arginine iminohydrolase
   L-Arginyl-Protein + H2O + H+ <-> Ammonium + Protein L-citrulline  (cytosol)
   Genes: BF05_RS21715

4. NADPH protein-disulfide oxidoreductase
   NADP+ + Protein dithiol <-> H+ + NADPH + Protein disulfide  (cytosol)
   Genes: BF05_RS01130

5. triphosphoribosyl-dephospho-CoA synthase
   ATP + Dephospho-CoA + H+ <-> Adenine + 2-(5-triphosphoribosyl)-3-dephospho-CoA  (cytosol)
   Genes: BF05_RS09355 or WP_001295473.1

6. Peptide-methionine thioredoxin-disulfide S-oxidoreductase
   H2O + Peptide-L-methionine + Oxidized thioredoxin <-> Peptide-L-methionine (R)-S-oxide + Reduced thioredoxin  (cytosol)
   Genes: BF05_RS13580

Subsystem: Others